One subsystem of Path2Models BMID000000140809, a genome-scale metabolic model of Rickettsia prowazekii str. RpGvF24: 11 reactions and 11 genes.
The model assigns no subsystems; reactions are grouped by the KEGG pathway of their KEGG reaction, so a group may be only a fragment of its pathway. Arrows are two-way because the pipeline did not curate directions.

- H(+) + glycine + succinyl-CoA(5-) <=> CoA + CO(2) + 5-aminolevulinate in the intracellular. succinyl-CoA:glycine C-succinyltransferase (decarboxylating) (EC 2.3.1.37), encoded by MA7_04065.
- H(+) + 2 H2O + porphobilinogen(1-) <=> 2 5-aminolevulinate in the intracellular. 5-aminolevulinate hydro-lyase (adding 5-aminolevulinate and cyclizing; porphobilinogen-forming) (EC 4.2.1.24), encoded by MA7_02585.
- 2 CO(2) + 2 5'-deoxyadenosine + protoporphyrinogen(2-) + 2 L-methionine zwitterion <=> 2 S-adenosyl-L-methionine + coproporphyrinogen III(4-) in the intracellular. coproporphyrinogen-III:S-adenosyl-L-methionine oxidoreductase(decarboxylating) (EC 1.3.99.22), encoded by MA7_00845 or MA7_04265.
- 2 H(+) + dioxygen + coproporphyrinogen III(4-) <=> 2 CO(2) + 2 H2O + protoporphyrinogen(2-) in the intracellular. Coproporphyrinogen:oxygen oxidoreductase(decarboxylating) (EC 1.3.3.3), encoded by MA7_04265 or MA7_00845.
- 4 H(+) + uroporphyrinogen III(8-) <=> 4 CO(2) + coproporphyrinogen III(4-) in the intracellular. Uroporphyrinogen-III carboxy-lyase (EC 4.1.1.37), encoded by MA7_04280.
- 4 H(+) + uroporphyrinogen I <=> 4 CO(2) + coproporphyrinogen I in the intracellular. Uroporphyrinogen I carboxy-lyase (EC 4.1.1.37), encoded by MA7_04280.
- H2O + heme b + Farnesyl diphosphate <=> diphosphate(3-) + ferroheme o in the intracellular. protoheme IX farnesyltransferase (EC 2.5.1.-), encoded by MA7_01680.
- ferroheme o <=> heme a in the intracellular. R07412, encoded by MA7_01245.
- ATP + L-glutamate + tRNA(Glu) <=> diphosphate(3-) + AMP + L-glutamyl-tRNA(Glu) in the intracellular. L-glutamate:tRNA(Glu) ligase (AMP-forming) (EC 6.1.1.17, 6.1.1.24), encoded by MA7_01580 or MA7_02990.
- 2 H(+) + heme b <=> Fe(2+) + Protoporphyrin in the intracellular. protoheme ferro-lyase (protoporphyrin-forming) (EC 4.99.1.1), encoded by MA7_04275.
- H2O + 4 porphobilinogen(1-) <=> 4 NH4(+) + preuroporphyrinogen(8-) in the intracellular. porphobilinogen:(4-[2-carboxyethyl]-3-[carboxymethyl]pyrrol-2-yl)methyltransferase (hydrolysing) (EC 2.5.1.61, 4.2.1.24, 4.3.1.8), encoded by MA7_02260.

Subsystem: Porphyrin and chlorophyll metabolism